Amino sugar and nucleotide sugar metabolism in an organism or community that the file does not name
Subsystem of Rhodoluna_SEED_model (celawson87/reverseEcology), a genome-scale metabolic model of an organism or community that the file does not name. It holds 6 reactions and 5 genes.
The model file names no subsystems; reactions are grouped by the subsystem or pathway that their identifiers have in BiGG, VMH, KEGG or MetaCyc, so a group may be only a fragment of its pathway.

1. Acetyl-CoA:D-glucosamine-1-phosphate N-acetyltransferase, EC 2.3.1.4
   D-Glucosamine1-phosphate + Acetyl-CoA => H+ + N-Acetyl-D-glucosamine1-phosphate + CoA  (cytosol_0)
   Genes: Rhodoluna_CDS_991 and Rhodoluna_CDS_991

2. UTP:N-acetyl-alpha-D-glucosamine-1-phosphate uridylyltransferase, EC 2.7.7.23
   N-Acetyl-D-glucosamine1-phosphate + UTP <=> PPi + UDP-N-acetylglucosamine  (cytosol_0)
   Genes: Rhodoluna_CDS_991 and Rhodoluna_CDS_991

3. Phosphoenolpyruvate:UDP-N-acetyl-D-glucosamine, EC 2.5.1.7
   Phosphoenolpyruvate + UDP-N-acetylglucosamine <=> UDP-N-acetylglucosamine enolpyruvate + H+ + Phosphate  (cytosol_0)
   Genes: Rhodoluna_CDS_1037

4. UDP-N-acetylmuramate:NADP+ oxidoreductase, EC 1.1.1.158
   UDP-MurNAc + NADP <=> UDP-N-acetylglucosamine enolpyruvate + H+ + NADPH  (cytosol_0)
   Genes: Rhodoluna_CDS_223

5. UDP-N-acetyl-D-glucosamine 4-epimerase, EC 5.1.3.7
   UDP-N-acetylglucosamine <=> UDP-N-acetyl-D-galactosamine  (cytosol_0)
   Genes: Rhodoluna_CDS_1252

6. D-Glucosamine 1-phosphate 1,6-phosphomutase, EC 5.4.2.2
   D-Glucosamine1-phosphate <=> D-Glucosamine phosphate  (cytosol_0)
   Genes: Rhodoluna_CDS_1180